AGORA2 Campylobacter coli LMG 23342: genome-scale metabolic model of Campylobacter coli LMG 23342 (version 2.01)
AGORA2 reconstructs the metabolism of human-associated microbes: drafts from KBase/ModelSEED refined with the DEMETER pipeline (Heinken et al. 2023, PMID 36658342).

The model has 1374 reactions, 1385 metabolites and 694 genes. Metabolites by compartment: cytosol 1157, extracellular space 114, periplasm 114.

Subsystems (reactions, genes):
- Transport, periplasmatic: 217, 0
- Glycerophospholipid metabolism: 138, 36
- Exchange/demand reaction: 129, 106
- Fatty acid synthesis: 100, 8
- Nucleotide interconversion: 51, 29
- Lipopolysaccharide biosynthesis: 30, 20
- Folate metabolism: 29, 23
- Arginine and proline metabolism: 28, 32
- Cell wall biosynthesis: 25, 29
- Xenobiotics metabolism: 24, 16
- Valine, leucine, and isoleucine metabolism: 23, 15
- Methionine and cysteine metabolism: 21, 21
- Reactions with no subsystem: 21, 8
- Citric acid cycle: 20, 21
- Ubiquinone and other terpenoid-quinone biosynthesis: 19, 8
- Peptide metabolism: 18, 3
- Biotin metabolism: 17, 7
- Glycolysis/gluconeogenesis: 17, 20
- Glycine, serine, alanine, and threonine metabolism: 16, 18
- Lysine metabolism: 15, 20
- Terpenoid backbone biosynthesis: 15, 10
- Flavonoid, isoflavonoid, and polyphenol metabolism: 15, 9
- Histidine metabolism: 14, 14
- Vitamin B6 metabolism: 13, 12
- Pyruvate metabolism: 13, 16
- Tryptophan metabolism: 13, 19
- CoA synthesis: 12, 11
- Propanoate metabolism: 12, 21
- Pyrimidine synthesis: 12, 13
- NAD metabolism: 12, 11
- Miscellaneous: 11, 14
- Purine synthesis: 11, 15
- Vitamin B2 metabolism: 11, 11
- Phenylalanine metabolism: 11, 14
- Purine catabolism: 10, 6
- Vitamin B12 metabolism: 10, 1
- Aminosugar metabolism: 10, 13
- Thiamine metabolism: 10, 14
- Alanine and aspartate metabolism: 10, 13
- Glutamate metabolism: 10, 12
- Pyrimidine catabolism: 9, 6
- Urea cycle: 8, 8
- Sulfur metabolism: 8, 9
- Heme synthesis: 8, 10
- Fructose and mannose metabolism: 8, 7
- Pentose phosphate pathway: 8, 9
- Pentose and glucuronate interconversions: 7, 8
- Glutathione metabolism: 7, 5
- Tyrosine metabolism: 6, 9
- Nucleotide sugar metabolism: 6, 6
- Beta-alanine metabolism: 5, 7
- Glyoxylate and dicarboxylate metabolism: 5, 5
- Inositol phosphate metabolism: 5, 6
- Unassigned: 5, 5
- N-glycan degradation: 4, 4
- Atrazine degradation: 4, 3
- Phenylpropanoid biosynthesis: 4, 2
- Drug metabolism: 4, 2
- Galactose metabolism: 4, 10
- Cholesterol metabolism: 4, 3
- O-glycan degradation: 4, 1
- Vitamin A metabolism: 4, 5
- Zeatin biosynthesis: 3, 3
- Bile acid metabolism: 3, 1
- Tetrahydrobiopterin metabolism: 3, 3
- Methane metabolism: 3, 2
- Others: 3, 4
- ROS detoxification: 3, 8
- Benzoate degradation: 2, 2
- Aminobenzoate degradation: 2, 5
- Fatty acid oxidation: 2, 5
- Nucleotide salvage pathway: 2, 4
- Squalene and cholesterol synthesis: 2, 3
- tRNA Charging: 2, 3
- Geraniol degradation: 2, 3
- Taurine and hypotaurine metabolism: 2, 4
- Histone phosphorylation: 2, 4
- Limonene and pinene degradation: 2, 2
- Butanoate metabolism: 1, 1
- Plant polysaccharide degradation: 1, 1
- Steroid metabolism: 1, 1
- Transport, extracellular: 1, 0
- C5-branched dibasic acid metabolism: 1, 2
- Toluene degradation: 1, 1
- Ascorbate and aldarate metabolism: 1, 1
- Nicotine degradation: 1, 1
- Naphthalene degradation: 1, 1
- Cyanoamino acid metabolism: 1, 2
- Oxidative phosphorylation: 1, 2
- Carbon fixation in photosynthetic organisms: 1, 1
- Starch and sucrose metabolism: 1, 3
- Isoquinoline alkaloid biosynthesis: 1, 1
- Selenoamino acid metabolism: 1, 1
- Bile acid synthesis: 1, 2